Vitamin B6 metabolism in Pseudomonas fluorescens A506
Subsystem of AGORA2 Pseudomonas fluorescens A506, a genome-scale metabolic model of Pseudomonas fluorescens A506, version 2.01. It holds 13 reactions and 9 genes.
Reactions are grouped by the subsystem they have in other AGORA2 strains.

1. Erythrose 4-phosphate dehydrogenase (E4PD), EC 1.2.1.72
   D-Erythrose 4-phosphate + H2O + NAD+ ⇌ 4-Phospho-D-erythronate + 2 H+ + NADH  (cytoplasm)
   Genes: PFLA506_RS21110 or PFLA506_RS24725

2. Erythronate 4-phosphate (4per) dehydrogenase (PERD), EC 1.1.1.290
   4-Phospho-D-erythronate + NAD+ ⇌ H+ + NADH + 2-Oxo-3-hydroxy-4-phosphobutanoate  (cytoplasm)
   Genes: PFLA506_RS07680

3. O-Phospho-4-hydroxy-L-threonine:2-oxoglutarate aminotransferase (OHPBAT), EC 2.6.1.52
   L-glutamate + 2-Oxo-3-hydroxy-4-phosphobutanoate ⇌ 2-Oxoglutarate + O-Phospho-4-hydroxy-L-threonine  (cytoplasm)
   Genes: PFLA506_RS08375

4. 4-Hydroxy-L-threonine synthase (4HTHRS), EC 4.2.3.1
   H2O + O-Phospho-4-hydroxy-L-threonine → 4-Hydroxy-L-threonine + phosphate  (cytoplasm)
   Genes: PFLA506_RS21305

5. NAD-dependent threonine 4-phosphate dehydrogenase (PHTHRDH), EC 1.1.1.262
   NAD+ + O-Phospho-4-hydroxy-L-threonine ⇌ 2-Amino-3-oxo-4-phosphonooxybutyrate + H+ + NADH  (cytoplasm)
   Genes: PFLA506_RS24115

6. pyridoxine 5-phosphate synthase (PDX5PSYN), EC 2.6.99.2
   3-Amino-2-oxopropyl phosphate + 1-deoxy-D-xylulose 5-phosphate → 2 H2O + H+ + Pyridoxine 5-phosphate + phosphate  (cytoplasm)
   Genes: PFLA506_RS05205

7. Pyridoxine 5-Phosphate Oxidase (PDX5PO), EC 1.4.3.5
   O2 + Pyridoxine 5-phosphate → Hydrogen peroxide + Pyridoxal 5-phosphate  (cytoplasm)
   Genes: PFLA506_RS06385

8. pyridoxine 5-phosphate oxidase (anaerboic (PDX5PO2), EC 1.4.3.5
   NAD+ + Pyridoxine 5-phosphate → H+ + NADH + Pyridoxal 5-phosphate  (cytoplasm)

9. Pyridoxine biosynthesis glutamine amidotransferase (PLPS), EC 2.4.2.-
   Glyceraldehyde 3-phosphate + L-glutamine + D-ribulose 5-phosphate(2-) → L-glutamate + 3 H2O + H+ + phosphate + Pyridoxal 5-phosphate  (cytoplasm)

10. Pyridoxamine Kinase (PYDAMK), EC 2.7.1.35
   ATP + Pyridoxamine → ADP + H+ + Pyridoxamine 5-phosphate  (cytoplasm)
   Genes: PFLA506_RS26625

11. Pyridoxamine 5-Phosphate Oxidase (PYAM5POr), EC 1.4.3.5
   H2O + O2 + Pyridoxamine 5-phosphate → Hydrogen peroxide + Ammonium + Pyridoxal 5-phosphate  (cytoplasm)
   Genes: PFLA506_RS06385

12. Pyridoxal Kinase (PYDXK), EC 2.7.1.35
   ATP + Pyridoxal → ADP + H+ + Pyridoxal 5-phosphate  (cytoplasm)
   Genes: PFLA506_RS26625

13. Pyridoxine Kinase (PYDXNK), EC 2.7.1.35
   ATP + Pyridoxine → ADP + H+ + Pyridoxine 5-phosphate  (cytoplasm)
   Genes: PFLA506_RS26625